SRR9275428.asm1 (Gibbons-Lab/2021_microbiome_course_data): Glutamate metabolism
Organism: an organism or community that the file does not name
7 reactions and 12 genes.
The model file names no subsystems; reactions are grouped by the subsystem or pathway that their identifiers have in BiGG, VMH, KEGG or MetaCyc, so a group may be only a fragment of its pathway.

reaction | equation | compartment | EC | gene rule | PMID
UDP N acetylglucosamine diphosphorylase | N-Acetyl-D-glucosamine 1-phosphate + H+ + UTP <=> Diphosphate + UDP-N-acetyl-D-galactosamine | cytosol | 2.7.7.23 | k141_36_10 | -
Glutamine synthetase | ATP + L-Glutamate + Ammonium => ADP + L-Glutamine + H+ + Phosphate | cytosol | 6.3.1.2 | k141_32_150 or k141_36_118 | -
Glutaminase | L-Glutamine + H2O => L-Glutamate + Ammonium | cytosol | 1.4.1.13, 1.4.7.1, 3.5.1.2, 3.5.1.38, 4.3.3.6, 6.3.4.2, 6.3.5.2, 6.3.5.4, 6.3.5.5 | k141_13_59 or k141_13_60 or k141_36_186 or k141_46_3 or k141_4_12 | -
Glutamate dehydrogenase  NAD | L-Glutamate + H2O + NAD+ <=> 2-Oxoglutarate + H+ + NADH + Ammonium | cytosol | 1.4.1.2, 1.4.1.3, 1.4.1.4 | k141_1_82 | -
Glutamate dehydrogenase (NADP) | L-Glutamate + H2O + NADP+ <=> 2-Oxoglutarate + H+ + NADPH + Ammonium | cytosol | 1.4.1.13, 1.4.1.3, 1.4.1.4 | k141_1_82 or (k141_20_78 and k141_4_11) | -
Glutamate synthase  NADH2 | 2-Oxoglutarate + L-Glutamine + H+ + NADH => 2 L-Glutamate + NAD+ | cytosol | 1.4.1.14 | k141_41_5 or k141_4_11 or k141_4_12 or (k141_4_11 and k141_4_12) | -
Glutamate synthase (NADPH) | 2-Oxoglutarate + L-Glutamine + H+ + NADPH => 2 L-Glutamate + NADP+ | cytosol | 1.4.1.13 | k141_41_5 or k141_4_11 or k141_4_12 or (k141_20_78 and k141_4_11) or (k141_4_11 and k141_4_12) | -

Genes: k141_32_150, k141_36_118, k141_1_82, k141_20_78, k141_4_11, k141_13_59, k141_13_60, k141_36_186, k141_46_3, k141_4_12, k141_41_5, k141_36_10